One subsystem of MegaModel for ASV00136;seqs=217325;samples=295 from 1 members (ModelSEED/MicrobiomeNotebooks), a genome-scale metabolic model of an organism or community that the file does not name: 4 reactions and 4 genes.
The model file names no subsystems; reactions are grouped by the subsystem or pathway that their identifiers have in BiGG, VMH, KEGG or MetaCyc, so a group may be only a fragment of its pathway.

1. CDPglucose 4,6-hydro-lyase, EC 4.2.1.45
   CDPglucose => CDP-4-dehydro-6-deoxy-D-glucose + H2O  (cytosol)
   Genes: RBATCC27255_RS09060
   MetaNetX MNXR15051

2. beta-1,4-N-acetylmannosaminyltransferase, EC 2.4.1.187
   UDP-N-acetyl-D-mannosamine + Undecaprenyl diphospho N-acetyl-glucosamine <=> N-Acetyl-beta-D-mannosaminyl-1,4-N-acetyl-D- glucosaminyldiphosphoundecaprenol + H+ + UDP  (cytosol)
   MetaNetX MNXR71097

3. UDP-N-acetyl-D-glucosamine 2-epimerase (Hydrolysis), EC 3.2.1.183, 5.1.3.14, 5.1.3.7
   H2O + UDP-N-acetyl-alpha-D-glucosamine(2-) <=> N-acetyl-D-mannosamine + H+ + UDP  (cytosol)
   Genes: RBATCC27255_RS02695
   KEGG R00414; MetaNetX MNXR105025

4. UDP-N-acetylglucosamine 1-carboxyvinyltransferase (EC 2.5.1.7)
   Phosphoenolpyruvate + UDP-N-acetyl-alpha-D-glucosamine(2-) <=> UDP-N-acetyl-3-O-(1-carboxyvinyl)-D-glucosamine + phosphate  (cytosol)
   Genes: RBATCC27255_RS04045 or RBATCC27255_RS03650
   MetaNetX MNXR55980

Subsystem: Aminosugar metabolism